Biotin metabolism - Legionella pneumophila 2300/99 Alcoy (serogroup 1)
KEGG pathway lpa00780
Organism: Legionella pneumophila 2300/99 Alcoy (serogroup 1) (Prokaryotes > Bacteria > other Gammaproteobacteria > Legionella)
The steps and any description are KEGG's general ones. This genome's genes are matched to them by orthology.
Class: Metabolism > Metabolism of cofactors and vitamins

[Pimeloyl-ACP biosynthesis, BioC-BioH pathway, malonyl-ACP => pimeloyl-ACP (module M00572, complete in this genome)]
(1) Malonyl-[acyl-carrier protein] => Malonyl-[acp] methyl ester. S-Adenosyl-L-methionine + Malonyl-[acyl-carrier protein] <=> S-Adenosyl-L-homocysteine + Malonyl-[acp] methyl ester (R09543, EC 2.1.1.197). Catalysed by malonyl-CoA O-methyltransferase: bioC (lpa_03340).
(2) Malonyl-[acp] methyl ester => 3-Ketoglutaryl-[acp] methyl ester. Malonyl-[acp] methyl ester + Malonyl-[acyl-carrier protein] <=> 3-Ketoglutaryl-[acp] methyl ester + CO2 + Acyl-carrier protein (R10115, EC 2.3.1.179, 2.3.1.41). Catalysed by 3-oxoacyl-[acyl-carrier-protein] synthase I: fabFc (lpa_00575), fabFn (lpa_00576); 3-oxoacyl-[acyl-carrier-protein] synthase II: fabB (lpa_02054), fabB (lpa_00151), lpa_02821.
(3) 3-Ketoglutaryl-[acp] methyl ester => 3-Hydroxyglutaryl-[acp] methyl ester. 3-Ketoglutaryl-[acp] methyl ester + NADPH + H+ <=> 3-Hydroxyglutaryl-[acp] methyl ester + NADP+ (R10116, EC 1.1.1.100). Catalysed by 3-oxoacyl-[acyl-carrier protein] reductase: lpa_03207, lpa_02052.
(4) 3-Hydroxyglutaryl-[acp] methyl ester => Enoylglutaryl-[acp] methyl ester. 3-Hydroxyglutaryl-[acp] methyl ester <=> Enoylglutaryl-[acp] methyl ester + H2O (R10117, EC 4.2.1.59). Catalysed by 3-hydroxyacyl-[acyl-carrier-protein] dehydratase: lpa_00768.
(5) Enoylglutaryl-[acp] methyl ester => Glutaryl-[acp] methyl ester. Enoylglutaryl-[acp] methyl ester + NADPH + H+ <=> Glutaryl-[acp] methyl ester + NADP+ (R10118, EC 1.3.1.10). Catalysed by enoyl-[acyl-carrier protein] reductase I: fabI (lpa_02680).
(6) Glutaryl-[acp] methyl ester => 3-Ketopimeloyl-[acp] methyl ester. Glutaryl-[acp] methyl ester + Malonyl-[acyl-carrier protein] <=> 3-Ketopimeloyl-[acp] methyl ester + CO2 + Acyl-carrier protein (R10119, EC 2.3.1.179, 2.3.1.41). Catalysed by 3-oxoacyl-[acyl-carrier-protein] synthase I: fabFc, fabFn; 3-oxoacyl-[acyl-carrier-protein] synthase II: fabB, lpa_02821.
(7) 3-Ketopimeloyl-[acp] methyl ester => 3-Hydroxypimeloyl-[acp] methyl ester. 3-Ketopimeloyl-[acp] methyl ester + NADPH + H+ <=> 3-Hydroxypimeloyl-[acp] methyl ester + NADP+ (R10120, EC 1.1.1.100). Catalysed by 3-oxoacyl-[acyl-carrier protein] reductase: lpa_03207, lpa_02052.
(8) 3-Hydroxypimeloyl-[acp] methyl ester => Enoylpimeloyl-[acp] methyl ester. 3-Hydroxypimeloyl-[acp] methyl ester <=> Enoylpimeloyl-[acp] methyl ester + H2O (R10121, EC 4.2.1.59). Catalysed by 3-hydroxyacyl-[acyl-carrier-protein] dehydratase: lpa_00768.
(9) Enoylpimeloyl-[acp] methyl ester => Pimeloyl-[acyl-carrier protein] methyl ester. Enoylpimeloyl-[acp] methyl ester + NADPH + H+ <=> Pimeloyl-[acyl-carrier protein] methyl ester + NADP+ (R10122, EC 1.3.1.10). Catalysed by enoyl-[acyl-carrier protein] reductase I: fabI.
(10) Pimeloyl-[acyl-carrier protein] methyl ester => Pimeloyl-[acyl-carrier protein]. Pimeloyl-[acyl-carrier protein] methyl ester + H2O <=> Pimeloyl-[acyl-carrier protein] + Methanol (R09725, EC 3.1.1.85). Catalysed by pimeloyl-[acyl-carrier protein] methyl ester esterase: bioH (lpa_02147).

[Biotin biosynthesis, pimeloyl-ACP/CoA => biotin (module M00123, complete in this genome)]
(1) Pimeloyl-[acyl-carrier protein] => 8-Amino-7-oxononanoate. Pimeloyl-[acyl-carrier protein] + L-Alanine <=> 8-Amino-7-oxononanoate + Acyl-carrier protein + CO2 (R10124, EC 2.3.1.47). Catalysed by 8-amino-7-oxononanoate synthase: bioF (lpa_02146).
(2) New starting compound: Pimeloyl-CoA => 8-Amino-7-oxononanoate. Pimeloyl-CoA + L-Alanine <=> 8-Amino-7-oxononanoate + CoA + CO2 (R03210, EC 2.3.1.47). Catalysed by 8-amino-7-oxononanoate synthase: bioF.
(3) 8-Amino-7-oxononanoate => 7,8-Diaminononanoate. S-Adenosyl-L-methionine + 8-Amino-7-oxononanoate <=> S-Adenosyl-4-methylthio-2-oxobutanoate + 7,8-Diaminononanoate (R03231, EC 2.6.1.62). Catalysed by adenosylmethionine---8-amino-7-oxononanoate aminotransferase: bioA (lpa_02143).
(4) 7,8-Diaminononanoate => Dethiobiotin. ATP + 7,8-Diaminononanoate + CO2 <=> ADP + Orthophosphate + Dethiobiotin (R03182, EC 6.3.3.3). Catalysed by dethiobiotin synthetase: bioD (lpa_02148).
(5) Dethiobiotin => Biotin. Dethiobiotin + Sulfur donor + 2 S-Adenosyl-L-methionine + 2 e- + 2 H+ <=> Biotin + 2 L-Methionine + 2 5'-Deoxyadenosine (R01078, EC 2.8.1.6). Catalysed by biotin synthase: bioB (lpa_02145).

[Further reactions]
* 8-Amino-7-(carboxyamino)nonanoate => Dethiobiotin. 8-Amino-7-(carboxyamino)nonanoate + ATP <=> Dethiobiotin + ADP + Orthophosphate (R12934, EC 6.3.3.3). Catalysed by dethiobiotin synthetase: bioD.
* Biotin => Biotinyl-5'-AMP. ATP + Biotin <=> Diphosphate + Biotinyl-5'-AMP (R01074, EC 6.3.4.15). Catalysed by BirA family transcriptional regulator, biotin operon repressor / biotin---[acetyl-CoA-carboxylase] ligase: birA (lpa_01197).
* Biotinyl-5'-AMP => Holo-[carboxylase]. Biotinyl-5'-AMP + Apo-[carboxylase] <=> AMP + Holo-[carboxylase] (R05145, EC 6.3.4.15). Catalysed by BirA family transcriptional regulator, biotin operon repressor / biotin---[acetyl-CoA-carboxylase] ligase: birA.

[Modules complete in this genome]
* Biotin biosynthesis, pimeloyl-ACP/CoA => biotin (M00123)
* Pimeloyl-ACP biosynthesis, BioC-BioH pathway, malonyl-ACP => pimeloyl-ACP (M00572)
